# Metabolic pathways - Streptomyces mobaraensis (part 9 of 9)
KEGG pathway smob01100
Organism: Streptomyces mobaraensis (Prokaryotes > Bacteria > Actinomycetota > Streptomyces)
Projected from a reference pathway through KEGG orthologs, so not all of it need apply to this organism.
Only part of this genome's gene assignments is listed here.

Further reactions:
  Pyridoxal <=> Pyridoxine. Pyridoxine + Oxygen <=> Pyridoxal + Hydrogen peroxide (R01711, EC 1.4.3.5). Catalysed by pyridoxamine 5'-phosphate oxidase: pdxH.
  (R)-S-Lactoylglutathione <=> (R)-Lactate. (R)-S-Lactoylglutathione + H2O <=> Glutathione + (R)-Lactate (R01736, EC 3.1.2.6). Catalysed by hydroxyacylglutathione hydrolase: J7W19_05045.
  O-Acetyl-L-homoserine <=> L-Homocysteine. O-Acetyl-L-homoserine + Thiosulfate + Thioredoxin + H+ <=> L-Homocysteine + Sulfite + Thioredoxin disulfide + Acetate (R02026). Catalysed by cystathionine gamma-synthase: J7W19_20455.
  Imidazole-4-acetaldehyde <=> Imidazole-4-acetate. Imidazole-4-acetaldehyde + NAD+ + H2O <=> Imidazole-4-acetate + NADH + H+ (R04065, EC 1.2.1.3). Catalysed by aldehyde dehydrogenase (NAD+): J7W19_06380, J7W19_17925, J7W19_20225.
  N-Methylhistamine <=> Methylimidazole acetaldehyde. N-Methylhistamine + H2O + Oxygen <=> Methylimidazole acetaldehyde + Ammonia + Hydrogen peroxide (R04674, EC 1.4.3.4). Catalysed by monoamine oxidase: J7W19_26985.
  Mannitol <=> D-Mannitol 1-phosphate. D-Mannitol 1-phosphate + H2O <=> Mannitol + Orthophosphate (R02167, EC 3.1.3.22). Catalysed by mannitol-1-/sugar-/sorbitol-6-phosphatase: J7W19_09615.
  Nicotinamide-beta-riboside <=> Nicotinamide. Nicotinamide-beta-riboside + Orthophosphate <=> Nicotinamide + alpha-D-Ribose 1-phosphate (R02294, EC 2.4.2.1). Catalysed by purine-nucleoside phosphorylase: J7W19_20295.
  Nicotinamide-beta-riboside <=> Nicotinamide D-ribonucleotide. Nicotinamide D-ribonucleotide + H2O <=> Nicotinamide-beta-riboside + Orthophosphate (R02323, EC 3.1.3.5). Catalysed by 5'-nucleotidase: J7W19_18650; 5'-nucleotidase: J7W19_11580.
  Nicotinamide D-ribonucleotide <=> NAD+. NAD+ + H2O <=> AMP + Nicotinamide D-ribonucleotide (R00103, EC 3.6.1.22). Catalysed by NAD+ diphosphatase: nudC.
  Nicotinamide D-ribonucleotide <=> NAD+. ATP + Nicotinamide D-ribonucleotide <=> Diphosphate + NAD+ (R00137, EC 2.7.7.18). Catalysed by nicotinate-nucleotide adenylyltransferase: nadD.
  Nicotinamide D-ribonucleotide <=> Nicotinate D-ribonucleotide. Nicotinamide D-ribonucleotide + H2O <=> Nicotinate D-ribonucleotide + Ammonia (R02322, EC 3.5.1.42). Catalysed by nicotinamide-nucleotide amidase: J7W19_24100.
  Deoxycytidine <=> Deoxyuridine. Deoxycytidine + H2O <=> Deoxyuridine + Ammonia (R02485, EC 3.5.4.5). Catalysed by cytidine deaminase: J7W19_13615, J7W19_20140.
  Deoxyuridine <=> dUMP. ATP + Deoxyuridine <=> ADP + dUMP (R02099, EC 2.7.1.21). Catalysed by thymidine kinase: J7W19_24480.
  Deoxyuridine <=> dUMP. dUMP + H2O <=> Deoxyuridine + Orthophosphate (R02102, EC 3.1.3.5). Catalysed by 5'-nucleotidase: J7W19_18650; 5'-nucleotidase: J7W19_11580.
  Deoxyuridine <=> Uracil. Deoxyuridine + Orthophosphate <=> Uracil + 2-Deoxy-D-ribose 1-phosphate (R02484, EC 2.4.2.4, 2.4.2.1). Catalysed by thymidine phosphorylase: J7W19_20145; purine-nucleoside phosphorylase: J7W19_20295.
  beta-D-Fructose 6-phosphate <=> alpha-D-Glucose 6-phosphate. alpha-D-Glucose 6-phosphate <=> beta-D-Fructose 6-phosphate (R02740, EC 5.3.1.9). Catalysed by glucose-6-phosphate isomerase: pgi.
  2-Deoxy-D-ribose 5-phosphate <=> D-Glyceraldehyde 3-phosphate. 2-Deoxy-D-ribose 5-phosphate <=> D-Glyceraldehyde 3-phosphate + Acetaldehyde (R01066, EC 4.1.2.4). Catalysed by deoxyribose-phosphate aldolase: deoC (J7W19_20230).
  2-Deoxy-D-ribose 5-phosphate <=> Deoxyribose. 2-Deoxy-D-ribose 5-phosphate + ADP <=> Deoxyribose + ATP (R02750, EC 2.7.1.15). Catalysed by ribokinase: J7W19_31085.
  3-Oxoacyl-[acyl-carrier protein] <=> (3R)-3-Hydroxyacyl-[acyl-carrier protein]. (3R)-3-Hydroxyacyl-[acyl-carrier protein] + NADP+ <=> 3-Oxoacyl-[acyl-carrier protein] + NADPH + H+ (R02767, EC 1.1.1.100). Catalysed by 3-oxoacyl-[acyl-carrier protein] reductase: fabG, J7W19_06310, J7W19_07045, J7W19_21260, J7W19_25910, J7W19_30880.
  (3R)-3-Hydroxyacyl-[acyl-carrier protein] <=> trans-2,3-Dehydroacyl-[acyl-carrier protein]. (3R)-3-Hydroxyacyl-[acyl-carrier protein] <=> trans-2,3-Dehydroacyl-[acyl-carrier protein] + H2O (R10208, EC 4.2.1.59). Catalysed by 3-hydroxyacyl-[acyl-carrier-protein] dehydratase: fabZ.
  UDP-N-acetylmuramoyl-L-alanine <=> UDP-N-acetylmuramoyl-L-alanyl-D-glutamate. ATP + UDP-N-acetylmuramoyl-L-alanine + D-Glutamate <=> ADP + Orthophosphate + UDP-N-acetylmuramoyl-L-alanyl-D-glutamate (R02783, EC 6.3.2.9). Catalysed by UDP-N-acetylmuramoylalanine--D-glutamate ligase: J7W19_08150.
  UDP-N-acetylmuramoyl-L-alanyl-gamma-D-glutamyl-L-lysine <=> UDPMurNAc(oyl-L-Ala-D-gamma-Glu-L-Lys-D-Ala-D-Ala). ATP + UDP-N-acetylmuramoyl-L-alanyl-gamma-D-glutamyl-L-lysine + D-Alanyl-D-alanine <=> ADP + Orthophosphate + UDPMurNAc(oyl-L-Ala-D-gamma-Glu-L-Lys-D-Ala-D-Ala) (R04573, EC 6.3.2.10). Catalysed by UDP-N-acetylmuramoyl-tripeptide--D-alanyl-D-alanine ligase: murF.
  UDPMurNAc(oyl-L-Ala-D-gamma-Glu-L-Lys-D-Ala-D-Ala) <=> MurAc(oyl-L-Ala-D-gamma-Glu-L-Lys-D-Ala-D-Ala)-diphospho-undecaprenol. UDPMurNAc(oyl-L-Ala-D-gamma-Glu-L-Lys-D-Ala-D-Ala) + di-trans,poly-cis-Undecaprenyl phosphate <=> UMP + MurAc(oyl-L-Ala-D-gamma-Glu-L-Lys-D-Ala-D-Ala)-diphospho-undecaprenol (R05629, EC 2.7.8.13). Catalysed by phospho-N-acetylmuramoyl-pentapeptide-transferase: J7W19_08155.
  MurAc(oyl-L-Ala-D-gamma-Glu-L-Lys-D-Ala-D-Ala)-diphospho-undecaprenol <=> Undecaprenyl-diphospho-N-acetylmuramoyl-(N-acetylglucosamine)-L-alanyl-gamma-D-glutamyl-L-lysyl-D-alanyl-D-alanine. MurAc(oyl-L-Ala-D-gamma-Glu-L-Lys-D-Ala-D-Ala)-diphospho-undecaprenol + UDP-N-acetyl-alpha-D-glucosamine <=> Undecaprenyl-diphospho-N-acetylmuramoyl-(N-acetylglucosamine)-L-alanyl-gamma-D-glutamyl-L-lysyl-D-alanyl-D-alanine + UDP (R05662, EC 2.4.1.227). Catalysed by UDP-N-acetylglucosamine--N-acetylmuramyl-(pentapeptide) pyrophosphoryl-undecaprenol N-acetylglucosamine transferase: murG.
  Undecaprenyl-diphospho-N-acetylmuramoyl-(N-acetylglucosamine)-L-alanyl-gamma-D-glutamyl-L-lysyl-D-alanyl-D-alanine <=> Undecaprenyl-diphospho-N-acetylmuramoyl-(N-acetylglucosamine)-L-alanyl-D-isoglutaminyl-L-lysyl-D-alanyl-D-alanine. ATP + Undecaprenyl-diphospho-N-acetylmuramoyl-(N-acetylglucosamine)-L-alanyl-gamma-D-glutamyl-L-lysyl-D-alanyl-D-alanine + Ammonia <=> ADP + Orthophosphate + Undecaprenyl-diphospho-N-acetylmuramoyl-(N-acetylglucosamine)-L-alanyl-D-isoglutaminyl-L-lysyl-D-alanyl-D-alanine (R05030, EC 6.3.5.13). Catalysed by lipid II isoglutaminyl synthase (glutamine-hydrolysing): J7W19_30480; lipid II isoglutaminyl synthase (glutamine-hydrolysing): J7W19_30485.
  XTP <=> Xanthosine 5'-phosphate. XTP + H2O <=> Xanthosine 5'-phosphate + Diphosphate (R02720, EC 3.6.1.66). Catalysed by XTP/dITP diphosphohydrolase: rdgB.
  5-Hydroxyindoleacetaldehyde <=> Serotonin. Serotonin + H2O + Oxygen <=> 5-Hydroxyindoleacetaldehyde + Ammonia + Hydrogen peroxide (R02908, EC 1.4.3.4). Catalysed by monoamine oxidase: J7W19_26985.
  Pantetheine <=> Pantetheine 4'-phosphate. ATP + Pantetheine <=> ADP + Pantetheine 4'-phosphate (R02971, EC 2.7.1.33). Catalysed by type I pantothenate kinase: J7W19_13720; type III pantothenate kinase: J7W19_18115.
  UDP-N-acetylmuramoyl-L-alanine <=> UDP-N-acetylmuramate. ATP + UDP-N-acetylmuramate + L-Alanine <=> ADP + Orthophosphate + UDP-N-acetylmuramoyl-L-alanine (R03193, EC 6.3.2.8). Catalysed by UDP-N-acetylmuramate--alanine ligase: J7W19_25150.
  O-Acetyl-L-homoserine <=> L-Cystathionine. O-Acetyl-L-homoserine + L-Cysteine <=> L-Cystathionine + Acetate (R03217, EC 2.5.1.48). Catalysed by cystathionine gamma-synthase: J7W19_20455.
  4-Trimethylammoniobutanal <=> 4-Trimethylammoniobutanoate. 4-Trimethylammoniobutanal + NAD+ + H2O <=> 4-Trimethylammoniobutanoate + NADH + H+ (R03283, EC 1.2.1.3). Catalysed by aldehyde dehydrogenase (NAD+): J7W19_06380, J7W19_17925, J7W19_20225.
  3-Hydroxyphenylacetate <=> 3,4-Dihydroxyphenylacetate. 3-Hydroxyphenylacetate + Oxygen + NADH + H+ <=> 3,4-Dihydroxyphenylacetate + NAD+ + H2O (R03299, EC 1.14.14.9). Catalysed by 4-hydroxyphenylacetate 3-monooxygenase: J7W19_28555.
  3-Carboxy-cis,cis-muconate <=> 3,4-Dihydroxybenzoate. 3,4-Dihydroxybenzoate + Oxygen <=> 3-Carboxy-cis,cis-muconate (R01631, EC 1.13.11.3). Catalysed by protocatechuate 3,4-dioxygenase, alpha subunit: pcaG (J7W19_25005); protocatechuate 3,4-dioxygenase, beta subunit: pcaH (J7W19_25010).
  2-Carboxy-2,5-dihydro-5-oxofuran-2-acetate <=> 2-Oxo-2,3-dihydrofuran-5-acetate. 2-Carboxy-2,5-dihydro-5-oxofuran-2-acetate <=> 2-Oxo-2,3-dihydrofuran-5-acetate + CO2 (R03470, EC 4.1.1.44). Catalysed by 4-carboxymuconolactone decarboxylase: J7W19_02655.
  2',3'-Cyclic AMP <=> 3'-AMP. 2',3'-Cyclic AMP + H2O <=> 3'-AMP (R03537, EC 3.1.4.16). Catalysed by 2',3'-cyclic-nucleotide 2'-phosphodiesterase / 3'-nucleotidase: J7W19_07745.
  3'-AMP <=> Adenosine. 3'-AMP + H2O <=> Adenosine + Orthophosphate (R01562, EC 3.1.3.6). Catalysed by 2',3'-cyclic-nucleotide 2'-phosphodiesterase / 3'-nucleotidase: J7W19_07745.
  2',3'-Cyclic UMP <=> 3'-UMP. 2',3'-Cyclic UMP + H2O <=> 3'-UMP (R03538, EC 3.1.4.16). Catalysed by 2',3'-cyclic-nucleotide 2'-phosphodiesterase / 3'-nucleotidase: J7W19_07745.
  3'-UMP <=> Uridine. 3'-UMP + H2O <=> Uridine + Orthophosphate (R01877, EC 3.1.3.6). Catalysed by 2',3'-cyclic-nucleotide 2'-phosphodiesterase / 3'-nucleotidase: J7W19_07745.
  Cyanate <=> Carbamate. Cyanate + H+ + HCO3- <=> CO2 + Carbamate (R03546, EC 4.2.1.104). Catalysed by cyanate lyase: cynS (J7W19_02300).
  Carbamate <=> Carbamoyl phosphate. ATP + Carbamate <=> ADP + Carbamoyl phosphate (R01395, EC 2.7.2.2, 6.3.5.5). Catalysed by carbamate kinase: arcC; carbamoyl-phosphate synthase large subunit: carB; carbamoyl-phosphate synthase small subunit: carA.
  D-Allose 6-phosphate <=> D-Allulose 6-phosphate (R09030, EC 5.3.1.6). Catalysed by ribose 5-phosphate isomerase B: J7W19_10700.
  L-Selenocysteine <=> L-Alanine + Hydrogen selenide. L-Selenocysteine + Reduced acceptor <=> Hydrogen selenide + L-Alanine + Acceptor (R03599, EC 4.4.1.16). Catalysed by cysteine desulfurase / selenocysteine lyase: J7W19_07425.
  Aminoacetone <=> Methylglyoxal. Aminoacetone + H2O + Oxygen <=> Methylglyoxal + Ammonia + Hydrogen peroxide (R02529, EC 1.4.3.4). Catalysed by monoamine oxidase: J7W19_26985.
  Phylloquinone <=> Phylloquinol. Phylloquinone + NADH + H+ <=> Phylloquinol + NAD+ (R03816, EC 1.6.5.2). Catalysed by NAD(P)H dehydrogenase (quinone): J7W19_03895; NAD(P)H dehydrogenase (quinone): J7W19_23440, wrbA; NAD(P)H dehydrogenase (quinone): J7W19_07350.
  Glutaminyl-tRNA <=> L-Glutamyl-tRNA(Gln). Glutaminyl-tRNA + L-Glutamate + Orthophosphate + ADP <=> L-Glutamyl-tRNA(Gln) + L-Glutamine + ATP + H2O (R03905, EC 6.3.5.7). Catalysed by aspartyl-tRNA(Asn)/glutamyl-tRNA(Gln) amidotransferase subunit A: J7W19_00810, gatA (J7W19_22930); aspartyl-tRNA(Asn)/glutamyl-tRNA(Gln) amidotransferase subunit B: gatB (J7W19_22940); aspartyl-tRNA(Asn)/glutamyl-tRNA(Gln) amidotransferase subunit C: gatC (J7W19_22925).
  2',3'-Cyclic CMP <=> 3'-CMP. 2',3'-Cyclic CMP + H2O <=> 3'-CMP (R03929, EC 3.1.4.16). Catalysed by 2',3'-cyclic-nucleotide 2'-phosphodiesterase / 3'-nucleotidase: J7W19_07745.
  3'-CMP <=> Cytidine. 3'-CMP + H2O <=> Cytidine + Orthophosphate (R02370, EC 3.1.3.6). Catalysed by 2',3'-cyclic-nucleotide 2'-phosphodiesterase / 3'-nucleotidase: J7W19_07745.
  3-Hydroxyisovaleryl-CoA <=> 3-Methylcrotonyl-CoA. 3-Hydroxyisovaleryl-CoA <=> 3-Methylcrotonyl-CoA + H2O (R04137, EC 4.2.1.17). Catalysed by enoyl-CoA hydratase: J7W19_22690, J7W19_27720; 3-hydroxyacyl-CoA dehydrogenase / enoyl-CoA hydratase / 3-hydroxybutyryl-CoA epimerase: J7W19_27095.
  Globoside <=> alpha-D-Galactosyl-(1->4)-beta-D-galactosyl-(1->4)-beta-D-glucosyl-(1<->1)-ceramide. alpha-D-Galactosyl-(1->4)-beta-D-galactosyl-(1->4)-beta-D-glucosyl-(1<->1)-ceramide + N-Acetyl-D-galactosamine <=> Globoside + H2O (R04184, EC 3.2.1.52). Catalysed by hexosaminidase: J7W19_11985, J7W19_19995.
  (2S,3S)-3-Hydroxy-2-methylbutanoyl-CoA <=> 2-Methylacetoacetyl-CoA. (2S,3S)-3-Hydroxy-2-methylbutanoyl-CoA + NAD+ <=> 2-Methylacetoacetyl-CoA + NADH + H+ (R04203, EC 1.1.1.35). Catalysed by 3-hydroxyacyl-CoA dehydrogenase / enoyl-CoA hydratase / 3-hydroxybutyryl-CoA epimerase: J7W19_27095.
  (2S,3S)-3-Hydroxy-2-methylbutanoyl-CoA <=> 2-Methylbut-2-enoyl-CoA. (2S,3S)-3-Hydroxy-2-methylbutanoyl-CoA <=> 2-Methylbut-2-enoyl-CoA + H2O (R04204, EC 4.2.1.17). Catalysed by enoyl-CoA hydratase: J7W19_22690, J7W19_27720; 3-hydroxyacyl-CoA dehydrogenase / enoyl-CoA hydratase / 3-hydroxybutyryl-CoA epimerase: J7W19_27095.
  2-Methylbut-2-enoyl-CoA <=> (S)-2-Methylbutanoyl-CoA. (S)-2-Methylbutanoyl-CoA + Acceptor <=> 2-Methylbut-2-enoyl-CoA + Reduced acceptor (R03172, EC 1.3.8.5, 1.3.8.7). Catalysed by acyl-CoA dehydrogenase: J7W19_00745, J7W19_14410; short-chain 2-methylacyl-CoA dehydrogenase: J7W19_11375.
  O-1-Alk-1-enyl-2-acyl-sn-glycero-3-phosphoethanolamine <=> 1-Alkenyl-2-acylglycerol. O-1-Alk-1-enyl-2-acyl-sn-glycero-3-phosphoethanolamine + H2O <=> 1-Alkenyl-2-acylglycerol + Ethanolamine phosphate (R07381, EC 3.1.4.3). Catalysed by phospholipase C: J7W19_14580, J7W19_31360.
  N-Acetyl-D-galactosaminyl-(N-acetylneuraminyl)-D-galactosyl-D-glucosylceramide <=> GM3. N-Acetyl-D-galactosaminyl-(N-acetylneuraminyl)-D-galactosyl-D-glucosylceramide + H2O <=> GM3 + N-Acetyl-D-galactosamine (R04586, EC 3.2.1.52). Catalysed by hexosaminidase: J7W19_11985, J7W19_19995.
  Phenylpropanoate <=> cis-3-(Carboxy-ethyl)-3,5-cyclo-hexadiene-1,2-diol. Phenylpropanoate + Oxygen + NADH + H+ <=> cis-3-(Carboxy-ethyl)-3,5-cyclo-hexadiene-1,2-diol + NAD+ (R06782, EC 1.14.12.19). Catalysed by 3-phenylpropionate/trans-cinnamate dioxygenase ferredoxin reductase component: J7W19_08295, J7W19_09985.
  5-Hydroxyindoleacetaldehyde <=> 5-Hydroxyindoleacetate. 5-Hydroxyindoleacetaldehyde + NAD+ + H2O <=> 5-Hydroxyindoleacetate + H+ + NADH (R04903, EC 1.2.1.3). Catalysed by aldehyde dehydrogenase (NAD+): J7W19_06380, J7W19_17925, J7W19_20225.
  5-Hydroxykynurenamine <=> 4,6-Dihydroxyquinoline. 5-Hydroxykynurenamine + H2O + Oxygen <=> 4,6-Dihydroxyquinoline + Ammonia + Hydrogen peroxide + H2O (R04908, EC 1.4.3.4). Catalysed by monoamine oxidase: J7W19_26985.
  L-Selenocysteine <=> L-Selenocystathionine. O-Phosphorylhomoserine + L-Selenocysteine <=> L-Selenocystathionine + Orthophosphate (R04944, EC 2.5.1.48). Catalysed by cystathionine gamma-synthase: J7W19_20455.
  L-Selenocystathionine <=> Selenohomocysteine. L-Selenocystathionine + H2O <=> Selenohomocysteine + Ammonia + Pyruvate (R04941, EC 4.4.1.13). Catalysed by cysteine-S-conjugate beta-lyase: J7W19_01030, J7W19_02610.
  Selenohomocysteine <=> L-Selenomethionine. Selenohomocysteine + 5-Methyltetrahydropteroyltri-L-glutamate <=> L-Selenomethionine + Tetrahydropteroyltri-L-glutamate (R09365, EC 2.1.1.13, 2.1.1.14). Catalysed by 5-methyltetrahydrofolate--homocysteine methyltransferase: metH; 5-methyltetrahydropteroyltriglutamate--homocysteine methyltransferase: metE.
  L-Selenomethionine <=> Methaneselenol. L-Selenomethionine + H2O <=> Methaneselenol + Ammonia + 2-Oxobutanoate (R04770, EC 4.4.1.11). Catalysed by methionine-gamma-lyase: J7W19_03305.
  L-Selenomethionine <=> Selenomethionyl-tRNA(Met). ATP + L-Selenomethionine + tRNA(Met) <=> AMP + Diphosphate + Selenomethionyl-tRNA(Met) (R04773, EC 6.1.1.10). Catalysed by methionyl-tRNA synthetase: J7W19_13275, J7W19_15550.
  L-Selenocysteine <=> L-Selenocystathionine. O-Succinyl-L-homoserine + L-Selenocysteine <=> L-Selenocystathionine + Succinate (R04946, EC 2.5.1.48). Catalysed by cystathionine gamma-synthase: J7W19_20455.
  GA2 <=> Lactosylceramide. GA2 + H2O <=> Lactosylceramide + N-Acetyl-D-galactosamine (R03492, EC 3.2.1.52). Catalysed by hexosaminidase: J7W19_11985, J7W19_19995.
  2',3'-Cyclic GMP <=> Guanosine 3'-phosphate. 2',3'-Cyclic GMP + H2O <=> Guanosine 3'-phosphate (R05135, EC 3.1.4.16). Catalysed by 2',3'-cyclic-nucleotide 2'-phosphodiesterase / 3'-nucleotidase: J7W19_07745.
  Guanosine 3'-phosphate <=> Guanosine. Guanosine 3'-phosphate + H2O <=> Guanosine + Orthophosphate (R02148, EC 3.1.3.6). Catalysed by 2',3'-cyclic-nucleotide 2'-phosphodiesterase / 3'-nucleotidase: J7W19_07745.
  trans-3-Chloroacrylic acid <=> trans-3-Chloroallyl aldehyde. trans-3-Chloroallyl aldehyde + H2O <=> trans-3-Chloroacrylic acid + 2 H+ (R05237, EC 1.2.1.3). Catalysed by aldehyde dehydrogenase (NAD+): J7W19_06380, J7W19_17925, J7W19_20225.
  trans-3-Chloroallyl aldehyde <=> trans-3-Chloro-2-propene-1-ol. trans-3-Chloro-2-propene-1-ol + NAD+ <=> trans-3-Chloroallyl aldehyde + NADH + H+ (R05233, EC 1.1.1.1). Catalysed by S-(hydroxymethyl)glutathione dehydrogenase / alcohol dehydrogenase: J7W19_06370; acetaldehyde dehydrogenase / alcohol dehydrogenase: adhE.
  cis-3-Chloroacrylic acid <=> cis-3-Chloroallyl aldehyde. cis-3-Chloroallyl aldehyde + H2O <=> cis-3-Chloroacrylic acid + 2 H+ (R05238, EC 1.2.1.3). Catalysed by aldehyde dehydrogenase (NAD+): J7W19_06380, J7W19_17925, J7W19_20225.
  cis-3-Chloroallyl aldehyde <=> cis-3-Chloro-2-propene-1-ol. cis-3-Chloro-2-propene-1-ol + NAD+ <=> cis-3-Chloroallyl aldehyde + NADH + H+ (R05234, EC 1.1.1.1). Catalysed by S-(hydroxymethyl)glutathione dehydrogenase / alcohol dehydrogenase: J7W19_06370; acetaldehyde dehydrogenase / alcohol dehydrogenase: adhE.
  Chloroacetic acid <=> Chloroacetaldehyde. Chloroacetaldehyde + NAD+ + H2O <=> Chloroacetic acid + NADH + H+ (R05286, EC 1.2.1.3). Catalysed by aldehyde dehydrogenase (NAD+): J7W19_06380, J7W19_17925, J7W19_20225.
  Chloroacetic acid <=> Glycolate. Chloroacetic acid + H2O <=> Glycolate + Hydrochloric acid (R05287, EC 3.8.1.3). Catalysed by haloacetate dehalogenase: J7W19_32500.
  cis-2-Chloro-4-carboxymethylenebut-2-en-1,4-olide <=> 2-Chloromaleylacetate. cis-2-Chloro-4-carboxymethylenebut-2-en-1,4-olide + H2O <=> 2-Chloromaleylacetate (R05511, EC 3.1.1.45). Catalysed by carboxymethylenebutenolidase: J7W19_02830, J7W19_25640.
  4-Chlorophenol <=> 4-Chlorocatechol. 4-Chlorophenol + Oxygen + NADPH + H+ <=> 4-Chlorocatechol + NADP+ + H2O (R05441, EC 1.14.13.20). Catalysed by 2,4-dichlorophenol 6-monooxygenase: J7W19_03210, J7W19_27645.
  Cobalt-precorrin 3 <=> Cobalt-precorrin 4. Cobalt-precorrin 3 + S-Adenosyl-L-methionine <=> Cobalt-precorrin 4 + S-Adenosyl-L-homocysteine (R05809, EC 2.1.1.131). Catalysed by precorrin-2 C20-methyltransferase / precorrin-3B C17-methyltransferase: J7W19_28805.
  L-Allothreonine <=> Glycine. L-Allothreonine <=> Glycine + Acetaldehyde (R06171, EC 4.1.2.48). Catalysed by threonine aldolase: J7W19_03785.
  (R,R)-Tartaric acid <=> 2-Hydroxy-3-oxosuccinate. (R,R)-Tartaric acid + NAD+ <=> 2-Hydroxy-3-oxosuccinate + NADH + H+ (R06180, EC 1.1.1.93). Catalysed by tartrate dehydrogenase/decarboxylase / D-malate dehydrogenase: J7W19_01260.
  (R)-Lipoate <=> Lipoyl-AMP. ATP + (R)-Lipoate <=> Diphosphate + Lipoyl-AMP (R07770, EC 6.3.1.20). Catalysed by lipoate---protein ligase: J7W19_26295.
  4-Fluoromuconolactone <=> 2-Maleylacetate. 4-Fluoromuconolactone + H2O <=> 2-Maleylacetate + Hydrofluoric acid (R08121, EC 3.1.1.45). Catalysed by carboxymethylenebutenolidase: J7W19_02830, J7W19_25640.
  7,9,12-Decaketide intermediate 4 <=> 7,9,12-Decaketide intermediate 5. 7,9,12-Decaketide intermediate 4 + NADPH + H+ <=> 7,9,12-Decaketide intermediate 5 + NADP+ (R09264, EC 1.1.1.-). Catalysed by ketoreductase: fabG.
  1D-chiro-Inositol <=> 1-Keto-D-chiro-inositol. 1D-chiro-Inositol + NAD+ <=> 1-Keto-D-chiro-inositol + NADH + H+ (R09951, EC 1.1.1.369). Catalysed by myo-inositol 2-dehydrogenase / D-chiro-inositol 1-dehydrogenase: J7W19_02410, J7W19_11230.
  Linamarin <=> Acetone cyanohydrin. Linamarin + H2O <=> Acetone cyanohydrin + beta-D-Glucose (R10040, EC 3.2.1.21). Catalysed by beta-glucosidase: J7W19_11435.
  (S)-2-Aminobutanoate <=> 2-Oxobutanoate. (S)-2-Aminobutanoate + 2-Oxoglutarate <=> 2-Oxobutanoate + L-Glutamate (R10991, EC 2.6.1.42). Catalysed by branched-chain amino acid aminotransferase: J7W19_01950, J7W19_05225, J7W19_23155.
  (S)-2-Aminobutanoate <=> gamma-L-Glutamyl-L-2-aminobutyrate. ATP + L-Glutamate + (S)-2-Aminobutanoate <=> ADP + Orthophosphate + gamma-L-Glutamyl-L-2-aminobutyrate (R10993, EC 6.3.2.2). Catalysed by glutamate---cysteine ligase: egtA.
  (R)-Lipoate <=> Enzyme N6-(lipoyl)lysine. ATP + (R)-Lipoate + [Lipoyl-carrier protein]-L-lysine <=> Protein N6-(lipoyl)lysine + AMP + Diphosphate (R11143, EC 6.3.1.20). Catalysed by lipoate---protein ligase: J7W19_26295.
  (R)-Lipoate <=> Lipoylprotein. ATP + (R)-Lipoate + Glycine cleavage system H <=> Lipoylprotein + AMP + Diphosphate (R12433, EC 6.3.1.20). Catalysed by lipoate---protein ligase: J7W19_26295.
  Dihydrolipoate <=> Dihydrolipoyl-AMP. ATP + Dihydrolipoate <=> Dihydrolipoyl-AMP + Diphosphate (R12434). Catalysed by lipoate---protein ligase: J7W19_26295.
  Bilirubin <=> Biliverdin. Bilirubin + Oxidised coenzyme F420-(gamma-Glu)n <=> Biliverdin + Reduced coenzyme F420-(gamma-Glu)n (R12481, EC 1.3.98.-). Catalysed by F420H(2)-dependent biliverdin reductase: J7W19_15300.
  Daidzin <=> Daidzein. Daidzin + H2O <=> Daidzein + beta-D-Glucose (R13051, EC 3.2.1.21). Catalysed by beta-glucosidase: J7W19_11435.
  2-Aminoethylphosphonate <=> Phosphonoacetaldehyde. 2-Aminoethylphosphonate + Oxygen + H2O <=> Phosphonoacetaldehyde + Ammonia + Hydrogen peroxide (R13389, EC 1.5.3.27). Catalysed by 2-(methylaminoethyl)phosphonate oxidase: J7W19_03490.
  Acyl-[acyl-carrier protein] + Malonyl-[acyl-carrier protein] <=> 3-Oxoacyl-[acyl-carrier protein] + CO2 + Acyl-carrier protein (R02768, EC 2.3.1.179). Catalysed by 3-oxoacyl-[acyl-carrier-protein] synthase II: J7W19_02375, J7W19_02380, J7W19_05565, fabF, J7W19_25935, J7W19_28575.

Other genes on the map:
  J7W19_06185: acyl-CoA desaturase [K00507; EC 1.14.19.1]
  J7W19_12815: fatty acid desaturase [K00507; EC 1.14.19.1]
  J7W19_02535: nuclear transport factor 2 family protein [K01822; EC 5.3.3.1]
  J7W19_02540: nuclear transport factor 2 family protein [K01822; EC 5.3.3.1]
  atpB (J7W19_22240): F-type H+-transporting ATPase subunit a [K02108]
  atpA (J7W19_22260): F0F1 ATP synthase subunit alpha [K02111; EC 7.1.2.2, 7.2.2.1]
  atpD (J7W19_22270): F0F1 ATP synthase subunit beta [K02112; EC 7.1.2.2, 7.2.2.1]
  J7W19_22275: F0F1 ATP synthase subunit epsilon [K02114]
  ctaD (J7W19_02245): cytochrome c oxidase subunit I [K02274; EC 7.1.1.9]
  ctaD (J7W19_06375): cytochrome c oxidase subunit I [K02274; EC 7.1.1.9]
  ctaD (J7W19_06620): cytochrome c oxidase subunit I [K02274; EC 7.1.1.9]
  ctaD (J7W19_08545): cytochrome c oxidase subunit I [K02274; EC 7.1.1.9]
  ctaD (J7W19_28645): cytochrome c oxidase subunit I [K02274; EC 7.1.1.9]
  coxB (J7W19_08550): cytochrome c oxidase subunit II [K02275; EC 7.1.1.9]
  J7W19_08525: heme-copper oxidase subunit III [K02276; EC 7.1.1.9]
  nagB (J7W19_21675): glucosamine-6-phosphate deaminase [K02564; EC 3.5.99.6]
  J7W19_08170: penicillin-binding protein 2 [K03587; EC 3.4.16.4]
  J7W19_12630: NAD(P)/FAD-dependent oxidoreductase [K03885; EC 1.6.5.9]
  J7W19_14815: NAD(P)/FAD-dependent oxidoreductase [K03885; EC 1.6.5.9]
  J7W19_31665: NAD(P)/FAD-dependent oxidoreductase [K03885; EC 1.6.5.9]
  J7W19_08520: c-type cytochrome [K03889; EC 7.1.1.8]
  J7W19_08515: Rieske (2Fe-2S) protein [K03890; EC 7.1.1.8]
  J7W19_08510: cytochrome bc complex cytochrome b subunit [K03891; EC 7.1.1.8]
  J7W19_28635: cytochrome bc complex cytochrome b subunit [K03891; EC 7.1.1.8]
  J7W19_20710: penicillin-binding protein [K05366; EC 2.4.99.28, 3.4.16.4]
  mrdA (J7W19_10560): penicillin-binding protein 2 [K05515; EC 3.4.16.4]
  mrdA (J7W19_22135): penicillin-binding protein 2 [K05515; EC 3.4.16.4]
  J7W19_13395: D-alanyl-D-alanine carboxypeptidase [K07258; EC 3.4.16.4]
  J7W19_19945: D-alanyl-D-alanine carboxypeptidase [K07258; EC 3.4.16.4]
  J7W19_22140: D-alanyl-D-alanine carboxypeptidase [K07258; EC 3.4.16.4]
  J7W19_29890: D-alanyl-D-alanine carboxypeptidase [K07258; EC 3.4.16.4]
  J7W19_30625: D-alanyl-D-alanine carboxypeptidase [K07258; EC 3.4.16.4]
  dacB (J7W19_17965): D-alanyl-D-alanine carboxypeptidase/D-alanyl-D-alanine-endopeptidase [K07259; EC 3.4.16.4, 3.4.21.-]
  J7W19_01315: lysine N(6)-hydroxylase/L-ornithine N(5)-oxygenase family protein [K10531; EC 1.14.13.195, 1.14.13.196]
  J7W19_13285: SidA/IucD/PvdA family monooxygenase [K10531; EC 1.14.13.195, 1.14.13.196]
  J7W19_17710: 2-oxoglutarate-dependent dioxygenase [K18562; EC 1.14.20.-]
  J7W19_00465: TauD/TfdA family dioxygenase [K20157; EC 1.14.11.40]
  J7W19_29775: acid phosphatase [K21302; EC 3.1.3.64]
  J7W19_08540: cytochrome c oxidase subunit 4 [K27109; EC 7.1.1.9]

Modules complete in this genome:
  Valine/isoleucine biosynthesis, pyruvate => valine / 2-oxobutanoate => isoleucine (M00019)
  Serine biosynthesis, glycerate-3P => serine (M00020)
  GABA (gamma-Aminobutyrate) shunt (M00027)
  Tetrahydrofolate biosynthesis, GTP => THF (M00126)
  C10-C20 isoprenoid biosynthesis, bacteria (M00364)
  C10-C20 isoprenoid biosynthesis, archaea (M00365)
  Histidine biosynthesis, PRPP => histidine (M00026)
  Ornithine biosynthesis, glutamate => ornithine (M00028)
  Methionine degradation (M00035)
  De novo purine biosynthesis, PRPP + glutamine => IMP (M00048)
  Adenine ribonucleotide biosynthesis, IMP => ADP,ATP (M00049)
  Guanine ribonucleotide biosynthesis, IMP => GDP,GTP (M00050)
  Pyrimidine ribonucleotide biosynthesis, UMP => UDP/UTP,CDP/CTP (M00052)
  Polyamine biosynthesis, arginine => ornithine => putrescine (M00134)
  Deoxyribonucleotide biosynthesis, ADP/GDP/CDP/UDP => dATP/dGTP/dCTP/dUTP (M00053)
  beta-Oxidation, acyl-CoA synthesis (M00086)
  NADH:quinone oxidoreductase, prokaryotes (M00144)
  Succinate dehydrogenase, prokaryotes (M00149)
  Citrate cycle, first carbon oxidation, oxaloacetate => 2-oxoglutarate (M00010)
  Citrate cycle, second carbon oxidation, 2-oxoglutarate => oxaloacetate (M00011)
  Glyoxylate cycle (M00012)
  Glycolysis, core module involving three-carbon compounds (M00002)
  Gluconeogenesis, oxaloacetate => fructose-6P (M00003)
  Pentose phosphate pathway (Pentose phosphate cycle) (M00004)
  PRPP biosynthesis, ribose-5P => PRPP (M00005)
  Pentose phosphate pathway, oxidative phase, glucose-6P => ribulose-5P (M00006)
  Glycolysis (Embden-Meyerhof pathway), glucose => pyruvate (M00001)
  NAD biosynthesis, aspartate => quinolinate => NAD (M00115)
  Pentose phosphate pathway, non-oxidative phase, fructose-6P => ribose-5P (M00007)
  Proline biosynthesis, glutamate => proline (M00015)
  Lysine biosynthesis, succinyl-DAP pathway, aspartate => lysine (M00016)
  Threonine biosynthesis, aspartate => homoserine => threonine (M00018)
  Coenzyme A biosynthesis, pantothenate => CoA (M00120)
  Heme biosynthesis, plants and bacteria, glutamate => heme (M00121)
  Biotin biosynthesis, pimeloyl-ACP/CoA => biotin (M00123)
  C5 isoprenoid biosynthesis, non-mevalonate pathway (M00096)
  Propanoyl-CoA metabolism, propanoyl-CoA => succinyl-CoA (M00741)
  Assimilatory sulfate reduction, sulfate => H2S (M00176)
  Cytochrome bc1 complex respiratory unit (M00151)
  Cytochrome c oxidase, prokaryotes (M00155)
  Glycine cleavage system (M00621)
  Galactose degradation, Leloir pathway, galactose => alpha-D-glucose-1P (M00632)
  UDP-Gal biosynthesis, Gal => UDP-Gal (M00554)
  Isoleucine biosynthesis, threonine => 2-oxobutanoate => isoleucine (M00570)
  F-type ATPase, prokaryotes and chloroplasts (M00157)
  Phosphate acetyltransferase-acetate kinase pathway, acetyl-CoA => acetate (M00579)
  Leucine biosynthesis, 2-oxoisovalerate => 2-oxoisocaproate (M00432)
  CAM (Crassulacean acid metabolism), dark (M00168)
  Pyruvate oxidation, pyruvate => acetyl-CoA (M00307)
  beta-Oxidation (M00087)
  Phosphatidylcholine (PC) biosynthesis, PE => PC (M00091)
  Phosphatidylethanolamine (PE) biosynthesis, PA => PS => PE (M00093)
  Arginine biosynthesis, ornithine => arginine (M00844)
  Siroheme biosynthesis, glutamyl-tRNA => siroheme (M00846)
  Lipoic acid biosynthesis, plants and bacteria, octanoyl-ACP => dihydrolipoyl-E2/H (M00881)
  Pyrimidine deoxyribonucleotide biosynthesis, UDP => dTTP (M00938)
  Proline degradation, proline => glutamate (M00970)
  Proline metabolism (M00972)
  Heme biosynthesis, bacteria, glutamyl-tRNA => coproporphyrin III => heme (M00926)
  UDP-GlcNAc biosynthesis, prokaryotes, Fru-6P => UDP-GlcNAc (M00909)
  Adenine ribonucleotide degradation, AMP => Urate (M00958)
  Pyridoxal phosphate biosynthesis, R5P + glyceraldehyde-3P + glutamine => pyridoxal-P (M00916)
  Menaquinone biosynthesis, futalosine pathway (M00930)
  UDP-MurNAc biosynthesis, Fru-6P => UDP-MurNAc (M00995)
  GDP-L-Fuc biosynthesis, GDP-Man => GDP-L-Fuc (M01016)
  Ornithine-ammonia cycle (M00978)
  GDP-Man biosynthesis, Fru-6P => GDP-Man (M01000)

Related pathways:
  Glycolysis / Gluconeogenesis; Citrate cycle (TCA cycle); Pentose phosphate pathway; Pentose and glucuronate interconversions; Fructose and mannose metabolism; Galactose metabolism; Ascorbate and aldarate metabolism; Fatty acid biosynthesis; Fatty acid degradation; Ubiquinone and other terpenoid-quinone biosynthesis; Oxidative phosphorylation; Arginine biosynthesis; Purine metabolism; Pyrimidine metabolism; Alanine, aspartate and glutamate metabolism; Tetracycline biosynthesis; Glycine, serine and threonine metabolism; Monobactam biosynthesis; Cysteine and methionine metabolism; Valine, leucine and isoleucine degradation; Valine, leucine and isoleucine biosynthesis; Lysine biosynthesis; Lysine degradation; Penicillin and cephalosporin biosynthesis; Arginine and proline metabolism; Carbapenem biosynthesis; Histidine metabolism; Tyrosine metabolism; Phenylalanine metabolism; Chlorocyclohexane and chlorobenzene degradation; Benzoate degradation; Fluorobenzoate degradation; Tryptophan metabolism; Phenylalanine, tyrosine and tryptophan biosynthesis; Novobiocin biosynthesis; Staurosporine biosynthesis; Phenazine biosynthesis; beta-Alanine metabolism; Taurine and hypotaurine metabolism; Phosphonate and phosphinate metabolism; Selenocompound metabolism; Cyanoamino acid metabolism; D-Amino acid metabolism; Glutathione metabolism; Starch and sucrose metabolism; Other glycan degradation; Other types of O-glycan biosynthesis; Mannose type O-glycan biosynthesis; Amino sugar and nucleotide sugar metabolism; Streptomycin biosynthesis; Polyketide sugar unit biosynthesis; Acarbose and validamycin biosynthesis; Lipopolysaccharide biosynthesis; O-Antigen nucleotide sugar biosynthesis; O-Antigen repeat unit biosynthesis; Exopolysaccharide biosynthesis; Peptidoglycan biosynthesis; Teichoic acid biosynthesis; Glycerolipid metabolism; Inositol phosphate metabolism; Glycerophospholipid metabolism; alpha-Linolenic acid metabolism; Sphingolipid metabolism; Pyruvate metabolism; Toluene degradation; Chloroalkane and chloroalkene degradation; Naphthalene degradation; Aminobenzoate degradation; Glyoxylate and dicarboxylate metabolism; Nitrotoluene degradation; Propanoate metabolism; Styrene degradation; Butanoate metabolism; C5-Branched dibasic acid metabolism; One carbon pool by folate; Methane metabolism; Carbon fixation by Calvin cycle; Other carbon fixation pathways; Thiamine metabolism; Riboflavin metabolism; Vitamin B6 metabolism; Nicotinate and nicotinamide metabolism; Pantothenate and CoA biosynthesis; Biotin metabolism; Lipoic acid metabolism; Folate biosynthesis; Porphyrin metabolism; Terpenoid backbone biosynthesis; Limonene degradation; Carotenoid biosynthesis; Pinene, camphor and geraniol degradation; Sesquiterpenoid and triterpenoid biosynthesis; Nitrogen metabolism; Sulfur metabolism; Caprolactam degradation; Degradation of flavonoids; Steroid degradation; Biosynthesis of various other secondary metabolites; Biosynthesis of various antibiotics; Biosynthesis of various plant secondary metabolites; Biosynthesis of unsaturated fatty acids; Biosynthesis of siderophore group nonribosomal peptides; Biosynthesis of vancomycin group antibiotics; Biosynthesis of type II polyketide backbone; Biosynthesis of type II polyketide products; Biosynthesis of enediyne antibiotics
